One subsystem of AGORA2 Escherichia coli O111 H8 str CVM9602, a genome-scale metabolic model of Escherichia coli O111 H8 str CVM9602, version 2.01: 15 reactions and 16 genes.

reaction | equation | compartment | EC | gene rule | PMID
5aizc decarboxylase | 5-amino-1-(5-phospho-D-ribosyl)imidazole-4-carboxylate + proton -> 5-amino-1-(5-phospho-D-ribosyl)imidazole + Carbon dioxide | cytosol | 4.1.1.21 | (BC49_RS08550 and BC49_RS08545) or BC49_RS08545 or BC49_RS08550 | -
Adenosine Deaminase | Adenosine + Water + proton -> Inosine + Ammonium | cytosol | 3.5.4.4 | BC49_RS02990 | -
Purine-Nucleoside Phosphorylase (Inosine) | Inosine + hydrogenphosphate <-> Hypoxanthine + alpha-D-Ribose 1-phosphate | cytosol | 2.4.2.1, 2.4.2.15 | BC49_RS24570 or BC49_RS23495 | -
Purine-Nucleoside Phosphorylase (Deoxyinosine) | Deoxyinosine + hydrogenphosphate <-> 2-Deoxy-D-ribose 1-phosphate + Hypoxanthine | cytosol | 2.4.2.1, 2.4.2.4 | BC49_RS24570 or BC49_RS23495 | -
Purine-Nucleoside Phosphorylase (Deoxyadenosine) | 2-deoxyadenosine + hydrogenphosphate <-> 2-Deoxy-D-ribose 1-phosphate + Adenine | cytosol | 2.4.2.1 | BC49_RS24570 or BC49_RS23495 | -
Purine-Nucleoside Phosphorylase (Deoxyguanosine) | Deoxyguanosine + hydrogenphosphate <-> 2-Deoxy-D-ribose 1-phosphate + Guanine | cytosol | 2.4.2.1, 2.4.2.4 | BC49_RS24570 or BC49_RS23495 | -
Guanine Deaminase | Guanine + Water + proton -> Ammonium + Xanthine | cytosol | 3.5.4.3 | BC49_RS11345 | -
Xanthine phosphoribosyltransferase, reversible | Diphosphate + Xanthosine 5-phosphate <-> 5-Phospho-alpha-D-ribose 1-diphosphate + Xanthine | cytosol | 2.4.2.22, 2.4.2.8 | BC49_RS23890 or BC49_RS07530 | -
Xanthine:NAD+ Oxidoreductase | Water + Nicotinamide adenine dinucleotide + Xanthine -> proton + Nicotinamide adenine dinucleotide - reduced + Urate | cytosol | 1.17.1.4 | BC49_RS06060 and BC49_RS06070 and BC49_RS06065 | -
Purine-Nucleoside Phosphorylase (Guanosine) | Guanosine + hydrogenphosphate <-> Guanine + alpha-D-Ribose 1-phosphate | cytosol | 2.4.2.1, 2.4.2.15 | BC49_RS24570 or BC49_RS23495 | -
adenosine hydrolase | Adenosine + Water -> Adenine + D-ribose | cytosol | 3.2.2.8 | BC49_RS12280 or BC49_RS24355 | -
allantoinase | Allantoin + Water -> allantoate + proton | cytosol | 3.5.2.5 | BC49_RS08495 | -
5-Nucleotidase (IMP) | Water + IMP -> Inosine + hydrogenphosphate | cytosol | 3.1.3.5, 3.1.3.99 | BC49_RS07010 | -
ureidoglycolate dehydrogenase | Nicotinamide adenine dinucleotide + (-)-Ureidoglycolate -> proton + Nicotinamide adenine dinucleotide - reduced + Oxalureate | cytosol | 1.1.1.154 | BC49_RS08520 | -
(S)-urdglyc[c]:nad[c]P+ oxidoreductase | Nicotinamide adenine dinucleotide phosphate + (-)-Ureidoglycolate <-> proton + Nicotinamide adenine dinucleotide phosphate - reduced + Oxalureate | cytosol | 1.1.1.154 | BC49_RS08520 | -

Subsystem: Purine catabolism